S11_minglc_871_04-11-2021 (andreas-wagner-uzh/community-assembly-2022): Tyrosine metabolism
Organism: an organism or community that the file does not name
8 reactions.
The model file names no subsystems; reactions are grouped by the subsystem or pathway that their identifiers have in BiGG, VMH, KEGG or MetaCyc, so a group may be only a fragment of its pathway.

reaction | equation | compartment | EC | gene rule | PMID
L-Tyrosine:oxygen oxidoreductase (deaminating) | H2O + O2 + L-Tyrosine → NH3 + H2O2 + p-hydroxyphenylpyruvate | cytosol | - | - | -
4-hydroxyphenylpyruvate carboxy-lyase | p-hydroxyphenylpyruvate → CO2 + 4-Hydroxyphenylacetaldehyde | cytosol | - | - | -
4-Hydroxyphenylpyruvate:oxygen oxidoreductase (decarboxylating) | O2 + 2 p-hydroxyphenylpyruvate → 2 CO2 + 2 4-Hydroxyphenylacetate | cytosol | - | - | -
3-Hydroxyphenylacetate,NADH:oxygen oxidoreductase (3-hydroxylating) | NADH + O2 + H+ + 3-Hydroxyphenylacetate → H2O + NAD + Homoprotocatechuate | cytosol | - | - | -
3,4-Dihydroxyphenylacetaldehyde:NADP+ oxidoreductase | H2O + NADP + 34dhpac ⇌ NADPH + H+ + Homoprotocatechuate | cytosol | - | - | -
Homogentisate:oxygen 1,2-oxidoreductase (decyclizing) | O2 + Homogentisate → 4-Maleylacetoacetate | cytosol | - | - | -
4-Maleylacetoacetate cis-trans-isomerase | 4-Maleylacetoacetate → Fumarylacetoacetate | cytosol | - | - | -
L-Tyrosine carboxy-lyase | L-Tyrosine → CO2 + tym | cytosol | - | - | -